Transport, Outer Membrane in an organism or community that the file does not name
Subsystem of iAF1260 (Alef125/Biology), a genome-scale metabolic model of an organism or community that the file does not name. It holds 37 reactions.
The model file names no subsystems; reactions are grouped by the subsystem or pathway that their identifiers have in BiGG, VMH, KEGG or MetaCyc, so a group may be only a fragment of its pathway.

1. 1,4-alpha-D-glucan transport via diffusion (extracellular to periplasm) irreversible, EC 2.4.1.161
   1,4-alpha-D-glucan [extracellular space] → 1,4-alpha-D-glucan [periplasm]

2. N-acetylneuraminate transport via diffusion (extracellular to periplasm)
   N-Acetylneuraminate [extracellular space] ⇌ N-Acetylneuraminate [periplasm]

3. Adenosine transport via diffusion (extracellular to periplasm)
   Adenosine [extracellular space] ⇌ Adenosine [periplasm]

4. Adenosylcobalimin transport via ton system (extermal)
   Adenosylcobalamin [extracellular space] + H+ [periplasm] → Adenosylcobalamin [periplasm] + H+ [cytosol]

5. Aerobactin secretion (to extracellular)
   Aerobactin minus Fe3 [periplasm] + H+ [periplasm] → Aerobactin minus Fe3 [extracellular space] + H+ [cytosol]

6. Aerobactin transport via ton system (extracellular)
   arbtn-fe3 [extracellular space] + H+ [periplasm] → arbtn-fe3 [periplasm] + H+ [cytosol]

7. Cobinamide transport via ton system (extermal)
   Cobinamide [extracellular space] + H+ [periplasm] → Cobinamide [periplasm] + H+ [cytosol]

8. Cob(1)alamin transport via ton system (extermal)
   Cob(I)alamin [extracellular space] + H+ [periplasm] → Cob(I)alamin [periplasm] + H+ [cytosol]

9. Coprogen transport via ton system (extracellular)
   Coprogen [extracellular space] + H+ [periplasm] → Coprogen [periplasm] + H+ [cytosol]

10. Copper transport out via proton antiport
   Cu+ [cytosol] + H+ [extracellular space] → Cu+ [extracellular space] + H+ [cytosol]

11. Deoxyadenosine transport via diffusion (extracellular to periplasm)
   dad-2 [extracellular space] ⇌ dad-2 [periplasm]

12. Deoxycytidine transport via diffusion (extracellular to periplasm)
   Deoxycytidine [extracellular space] ⇌ Deoxycytidine [periplasm]

13. Fatty acid (dodecanoate) transport via facilitated irreversible diffusion (extracellular to periplasm)
   Dodecanoate (n-C12:0) [extracellular space] ⇌ Dodecanoate (n-C12:0) [periplasm]

14. Deoxyuridine transport via diffusion (extracellular to periplasm)
   Deoxyuridine [extracellular space] ⇌ Deoxyuridine [periplasm]

15. Ferric-dicitrate transport via ton system (extracellular)
   Fe(III)dicitrate [extracellular space] + H+ [periplasm] → Fe(III)dicitrate [periplasm] + H+ [cytosol]

16. Ferric 2,3-dihydroxybenzoylserine transport via ton system (extracellular)
   Ferric 2,3-dihydroxybenzoylserine [extracellular space] + H+ [periplasm] → Ferric 2,3-dihydroxybenzoylserine [periplasm] + H+ [cytosol]

17. Fe(III)hydroxamine transport via ton system (extracellular)
   Fe(III)hydroxamate [extracellular space] + H+ [periplasm] → Fe(III)hydroxamate [periplasm] + H+ [cytosol]

18. Ferrichrome transport via ton system (extracellular)
   Ferrichrome [extracellular space] + H+ [periplasm] → Ferrichrome [periplasm] + H+ [cytosol]

19. Fe-enterobactin transport via ton system (extracellular)
   Fe-enterobactin [extracellular space] + H+ [periplasm] → Fe-enterobactin [periplasm] + H+ [cytosol]

20. Ferroxamine transport via ton system (extracellular)
   Generic ferrioxamine-Fe-III [extracellular space] + H+ [periplasm] → Generic ferrioxamine-Fe-III [periplasm] + H+ [cytosol]

21. Guanine transport via diffusion (extracellular to periplasm)
   Guanine [extracellular space] ⇌ Guanine [periplasm]

22. Hexadecanoate transport via facilitated irreversible diffusion (extracellular to periplasm)
   Hexadecanoate (n-C16:0) [extracellular space] ⇌ Hexadecanoate (n-C16:0) [periplasm]

23. Hexadecenoate transport via facilitated irreversible diffusion (extracellular to periplasm)
   Hexadecenoate (n-C16:1) [extracellular space] → Hexadecenoate (n-C16:1) [periplasm]

24. Inosine transport via diffusion (extracellular to periplasm)
   Inosine [extracellular space] ⇌ Inosine [periplasm]

25. KDO(2)-lipid IV A transport via vector (periplasm to extracellular)
   KDO(2)-lipid IV(A) [periplasm] → KDO(2)-lipid IV(A) [extracellular space]

26. Maltohexaose transport via diffusion (extracellular to periplasm) irreversible
   Maltohexaose [extracellular space] → Maltohexaose [periplasm]

27. MaltopentaoseMaltotriose transport via diffusion (extracellular to periplasm) irreversible
   Maltopentaose [extracellular space] → Maltopentaose [periplasm]

28. MaltoseMaltotriose transport via diffusion (extracellular to periplasm) irreversible
   Maltose C12H22O11 [extracellular space] → Maltose C12H22O11 [periplasm]

29. Maltotriose transport via diffusion (extracellular to periplasm) irreversible
   Maltotriose C18H32O16 [extracellular space] → Maltotriose C18H32O16 [periplasm]

30. MaltotetraoseMaltotriose transport via diffusion (extracellular to periplasm) irreversible
   Maltotetraose [extracellular space] → Maltotetraose [periplasm]

31. Myo-inositol phosphate transport via diffusion (extracellular to periplasm)
   Myo-Inositol hexakisphosphate [extracellular space] → Myo-Inositol hexakisphosphate [periplasm]

32. Octadecanoate transport via facilitated irreversible diffusion (extracellular to periplasm)
   Octadecanoate (n-C18:0) [extracellular space] ⇌ Octadecanoate (n-C18:0) [periplasm]

33. Octadecenoate (n-C18:1) transport via facilitated irreversible diffusion (extracellular to periplasm)
   Octadecenoate (n-C18:1) [extracellular space] → Octadecenoate (n-C18:1) [periplasm]

34. Protoheme transport irreversible out via diffusion (periplasm to extracellular)
   Protoheme C34H30FeN4O4 [periplasm] → Protoheme C34H30FeN4O4 [extracellular space]

35. Tetradecanoate transport via facilitated irreversible diffusion (extracellular to periplasm)
   Tetradecanoate (n-C14:0) [extracellular space] ⇌ Tetradecanoate (n-C14:0) [periplasm]

36. Tetradecenoate transport via facilitated irreversible diffusion (extracellular to periplasm)
   Tetradecenoate (n-C14:1) [extracellular space] → Tetradecenoate (n-C14:1) [periplasm]

37. Uridine transport via diffusion (extracellular to periplasm)
   Uridine [extracellular space] ⇌ Uridine [periplasm]